filtered-Reactions.tbl (DriesClose/Validation-PaRMMoSaHN): genome-scale metabolic model of an organism or community that the file does not name (continued)
- L-serine degradation: 3, 2
- L-threonine degradation I: 3, 6
- PWY-8443: 3, 4
- 2-deoxy-D-ribose degradation I: 3, 5
- pyruvate fermentation to acetone: 3, 3
- isopropanol biosynthesis (engineered): 3, 3
- 2-deoxy-D-ribose degradation II: 3, 2
- L-ornithine biosynthesis II: 3, 2
- L-Ndelta-acetylornithine biosynthesis: 3, 2
- glutaminyl-tRNAgln biosynthesis via transamidation: 3, 3
- L-ornithine biosynthesis I: 3, 3
- D-galactose detoxification: 3, 1
- UDP-alpha-D-galactose biosynthesis: 3, 1
- trehalose degradation II (cytosolic): 3, 1
- L-lysine degradation I: 3, 1
- L-lysine degradation X: 3, 1
- dipicolinate biosynthesis: 3, 4
- L-homocysteine biosynthesis: 3, 4
- S-methyl-5-thio-alpha-D-ribose 1-phosphate degradation II: 3, 4
- S-methyl-5-thio-alpha-D-ribose 1-phosphate degradation III: 3, 4
- L-phenylalanine degradation II (anaerobic): 3, 2
- rosmarinic acid biosynthesis I: 3, 7
- L-tyrosine degradation I: 3, 3
- L-lysine biosynthesis IV: 3, 3
- D-xylose degradation IV: 3, 7
- L-arabinose degradation IV: 3, 7
- CMP-legionaminate biosynthesis I: 3, 2
- aliphatic glucosinolate biosynthesis, side chain elongation cycle: 3, 1
- phosphate acquisition: 3, 1
- D-glucosaminate degradation: 3, 5
- 5-aminoimidazole ribonucleotide biosynthesis I: 3, 4
- 5-aminoimidazole ribonucleotide biosynthesis II: 3, 4
- inosine-5'-phosphate biosynthesis I: 3, 1
- inosine-5'-phosphate biosynthesis II: 3, 1
- inosine-5'-phosphate biosynthesis III: 3, 1
- L-isoleucine biosynthesis V: 3, 1
- L-valine degradation III (oxidative Stickland reaction): 3, 1
- PWY-8184: 3, 1
- L-leucine degradation V (oxidative Stickland reaction): 3, 1
- L-alanine biosynthesis I: 3, 1
- L-leucine degradation IV (Stickland reaction): 3, 1
- L-histidine degradation I: 3, 9
- L-histidine degradation VI: 3, 9
- L-histidine degradation II: 3, 9
- L-histidine degradation III: 3, 9
- L-serine biosynthesis I: 3, 2
- D-arabinose degradation II: 3, 1
- stellatic acid biosynthesis: 3, 1
- chorismate biosynthesis from 3-dehydroquinate: 3, 3
- L-tyrosine biosynthesis II: 3, 3
- L-phenylalanine biosynthesis II: 3, 3
- L-tyrosine biosynthesis III: 3, 3
- L-idonate degradation: 3, 6
- pyrimidine deoxyribonucleosides degradation: 3, 2
- spermidine biosynthesis I: 3, 1
- PYR-TO-BUT-NADPH: 3, 4
- N-acetyl-D-galactosamine degradation: 3, 4
- D-galactosamine and N-acetyl-D-galactosamine degradation: 3, 4
- fucose degradation: 3, 5
- phosphopantothenate biosynthesis I: 3, 1
- phosphopantothenate biosynthesis II: 3, 1
- siroheme biosynthesis: 3, 1
- factor 430 biosynthesis: 3, 1
- bile acid biosynthesis, neutral pathway: 3, 0
- 4-amino-2-methyl-5-diphosphomethylpyrimidine biosynthesis: 3, 2
- succinate fermentation to butanoate: 3, 2
- mannitol degradation II: 3, 1
- thioredoxin pathway: 3, 4
- glyoxylate assimilation: 3, 3
- glycolate and glyoxylate degradation I: 2, 3
- oleandomycin activation/inactivation: 2, 20
- NA-F0F1ATPSYN: 2, 17
- arsenate detoxification I: 2, 20
- PI-ABC-TRANS: 2, 20
- glutathione-peroxide redox reactions: 2, 1
- NAD salvage pathway III (to nicotinamide riboside): 2, 2
- polyphosphate metabolism: 2, 1
- flavin biosynthesis III (fungi): 2, 1
- flavin biosynthesis IV (mammalian): 2, 1
- flavin biosynthesis I (bacteria and plants): 2, 1
- ethylene biosynthesis I (plants): 2, 3
- L-methionine degradation I (to L-homocysteine): 2, 3
- S-adenosyl-L-methionine cycle II: 2, 3
- 2'-deoxymugineic acid phytosiderophore biosynthesis: 2, 3
- S-adenosyl-L-methionine salvage I: 2, 3
- S-adenosyl-L-methionine biosynthesis: 2, 3
- PWY-6151-GS: 2, 3
- L-carnitine degradation III: 2, 6
- chitin degradation to ethanol: 2, 6
- L-malate degradation II: 2, 6
- hypoglycin biosynthesis: 2, 3
- 2-aminoethylphosphonate degradation I: 2, 3
- 2-hydroxypenta-2,4-dienoate degradation: 2, 3
- L-threonine degradation IV: 2, 3
- triethylamine degradation: 2, 3
- sulfoacetaldehyde degradation IV: 2, 3
- mevalonate pathway II (archaea): 2, 1
- mevalonate pathway III (archaea): 2, 1
- mevalonate pathway IV (archaea): 2, 1
- ketolysis: 2, 1
- isoprene biosynthesis II (engineered): 2, 1
- mevalonate pathway I: 2, 1
- acetoacetate degradation (to acetyl CoA): 2, 1
- L-glutamate biosynthesis II: 2, 8
- L-glutamate degradation X: 2, 8
- ammonia assimilation cycle III: 2, 2
- L-glutamine degradation I: 2, 2
- L-glutamate biosynthesis I: 2, 2
- L-arabinose degradation III: 2, 5
- D-xylose degradation III: 2, 5
- D-xylose degradation V: 2, 5
- D-galactarate degradation II: 2, 3
- D-arabinose degradation III: 2, 3
- teichuronic acid biosynthesis (B. subtilis 168): 2, 3
- reductive glycine pathway of autotrophic CO2 fixation: 2, 3
- lactate fermentation to acetate, CO2 and hydrogen (Desulfovibrionales): 2, 3
- purine nucleobases degradation I (anaerobic): 2, 2
- ectoine biosynthesis: 2, 2
- 3-dehydroquinate biosynthesis II (archaea): 2, 2
- spermidine biosynthesis II: 2, 2
- norspermidine biosynthesis: 2, 2
- grixazone biosynthesis: 2, 2
- L-methionine biosynthesis IV: 2, 2
- cremeomycin biosynthesis: 2, 2
- PWY-6559-2: 2, 2
- L-arginine degradation III (arginine decarboxylase/agmatinase pathway): 2, 3
- putrescine biosynthesis I: 2, 3
- UTP and CTP dephosphorylation I: 2, 1
- UTP and CTP dephosphorylation II: 2, 1
- (S)-reticuline biosynthesis I: 2, 2
- L-tryptophan degradation VIII (to tryptophol): 2, 2
- L-tyrosine degradation II: 2, 2
- indole-3-acetate biosynthesis II: 2, 2
- 4-hydroxyphenylpyruvate biosynthesis: 2, 2
- L-tyrosine degradation IV (to 4-methylphenol): 2, 2
- atromentin biosynthesis: 2, 2
- indole-3-acetate biosynthesis VI (bacteria): 2, 2
- L-tryptophan degradation IV (via indole-3-lactate): 2, 2
- naringenin biosynthesis (engineered): 2, 5
- coumarins biosynthesis (engineered): 2, 5
- L-histidine degradation V: 2, 2
- pyruvate fermentation to lactate: 2, 2
- chitin degradation I (archaea): 2, 1
- CDP-diacylglycerol biosynthesis II: 2, 1
- CDP-diacylglycerol biosynthesis I: 2, 1
- CDP-diacylglycerol biosynthesis III: 2, 1
- putrescine degradation IV: 2, 1
- putrescine degradation V: 2, 1
- nicotine degradation I (pyridine pathway): 2, 1
- 4-aminobutanoate degradation I: 2, 1
- 4-aminobutanoate degradation III: 2, 1
- 4-aminobutanoate degradation II: 2, 1
- pyruvate fermentation to propanoate I: 2, 2
- folate transformations I: 2, 2
- glycine betaine degradation II (mammalian): 2, 2
- glycine biosynthesis I: 2, 2
- acridone alkaloid biosynthesis: 2, 3
- 4-hydroxy-2(1H)-quinolone biosynthesis: 2, 3
- glycerol degradation II: 2, 2
- phospholipid remodeling (phosphatidylethanolamine, yeast): 2, 1
- ribose phosphorylation: 2, 1
- pyrimidine ribonucleosides salvage II: 2, 2
- pyrimidine ribonucleosides salvage III: 2, 2
- nitric oxide biosynthesis II (mammals): 2, 2
- canavanine biosynthesis: 2, 2
- 4-hydroxymandelate degradation: 2, 0
- 4-hydroxybenzoate biosynthesis IV (plants): 2, 0
- mevalonate degradation: 2, 0
- L-serine biosynthesis II: 2, 3
- 4-nitrotoluene degradation I: 2, 1
- p-cymene degradation to p-cumate: 2, 1
- (-)-dehydrodiconiferyl alcohol degradation: 2, 1
- lactate biosynthesis (archaea): 2, 2
- aminopropanol phosphate biosynthesis II: 2, 9
- L-threonine biosynthesis: 2, 2
- Rapoport-Luebering glycolytic shunt: 2, 2
- pentose phosphate pathway (non-oxidative branch): 2, 1
- pentose phosphate pathway (partial): 2, 1
- alginate degradation: 2, 1
- 2-deoxy-D-glucose 6-phosphate degradation: 2, 3
- trehalose biosynthesis IV: 2, 4
- trans, trans-farnesyl diphosphate biosynthesis: 2, 1
- all-trans-farnesol biosynthesis: 2, 1
- bisabolene biosynthesis (engineered): 2, 1
- nicotinate degradation III: 2, 8
- propanoyl CoA degradation I: 2, 1
- L-lysine degradation XI (mammalian): 2, 3
- methyl phomopsenoate biosynthesis: 2, 1
- fructose degradation: 2, 3
- N-acetylneuraminate and N-acetylmannosamine degradation I: 2, 1
- pyrimidine deoxyribonucleosides salvage: 2, 1
- glycerol degradation III: 2, 4
- dTDP-N-acetylthomosamine biosynthesis: 2, 3
- serotonin and melatonin biosynthesis: 2, 1
- L-arginine degradation IX (arginine:pyruvate transaminase pathway): 2, 4
- lactose and galactose degradation I: 2, 4
- hydroxymethylpyrimidine salvage: 2, 1
- thiamine salvage IV (yeast): 2, 1
- L-selenocysteine biosynthesis I (bacteria): 2, 2
- L-selenocysteine biosynthesis II (archaea and eukaryotes): 2, 2
- iso-bile acids biosynthesis I: 2, 3
- bile acids 3-O-epimerization: 2, 3
- phytosterol biosynthesis (plants): 2, 1
- ergosterol biosynthesis I: 2, 1
- 24-epi-campesterol, fucosterol, and clionasterol biosynthesis (diatoms): 2, 1
- phenyl adenosylcobamide biosynthesis from adenosylcobinamide-GDP: 2, 1
- 4-methylphenyl adenosylcobamide biosynthesis from adenosylcobinamide-GDP: 2, 1
- adenosylcobalamin biosynthesis from adenosylcobinamide-GDP II: 2, 1
- LNT-DEGRADATION: 2, 1
- D-galactarate degradation I: 2, 3
- mycothiol oxidation: 2, 1
- adenosylcobinamide-GDP biosynthesis from cobyrinate a,c-diamide: 2, 1
- adenosylcobinamideGDP salvage from cobinamide II: 2, 1
- candicidin biosynthesis: 2, 1
- glycogen biosynthesis II (from UDP-D-Glucose): 2, 2
- iso-bile acids biosynthesis II: 2, 3
- L-alanine biosynthesis III: 2, 2
- molybdopterin biosynthesis: 2, 2
- [2Fe-2S] iron-sulfur cluster biosynthesis: 2, 2
- tRNA-uridine 2-thiolation and selenation (bacteria): 2, 2
- bis(guanylyl molybdopterin) cofactor sulfurylation: 2, 2
- cytidylyl molybdenum cofactor sulfurylation: 2, 2
- pyruvate fermentation to acetoin III: 1, 2
- pyruvate fermentation to acetate VIII: 1, 2
- acetaldehyde biosynthesis II: 1, 2
- long chain fatty acid ester synthesis (engineered): 1, 2
- alkylnitronates degradation: 1, 1
- dipyrromethane cofactor biosynthesis: 1, 1
- PWY2B4Q-9: 1, 17
- PWY-8421: 1, 17
- PWY-8422: 1, 17
- PWY-8423: 1, 17
- poly(ribitol phosphate) wall teichoic acid biosynthesis I (B. subtilis): 1, 17
- poly(ribitol phosphate) wall teichoic acid biosynthesis II (S. aureus): 1, 17
- poly(3-O-beta-D-glucopyranosyl-N-acetylgalactosamine 1-phosphate) wall teichoic acid biosynthesis: 1, 17
- poly(glycerol phosphate) wall teichoic acid biosynthesis: 1, 17
- L-glutamate biosynthesis IV: 1, 7
- L-glutamine degradation II: 1, 7
- reductive acetyl coenzyme A pathway I (homoacetogenic bacteria): 1, 3
- carbon tetrachloride degradation II: 1, 3
- guadinomine B biosynthesis: 1, 3
- flavin biosynthesis II (archaea): 1, 1
- acetyl-CoA biosynthesis II (NADP-dependent pyruvate dehydrogenase): 1, 2
- L-alanine degradation II (to D-lactate): 1, 1
- L-glutamate degradation I: 1, 1
- ethene biosynthesis IV (engineered): 1, 1
- L-glutamate biosynthesis III: 1, 7
- trans-4-hydroxy-L-proline degradation II: 1, 1
- D-galacturonate degradation II: 1, 1
- D-glucarate degradation II: 1, 1
- D-glucuronate degradation II: 1, 1
- L-lyxonate degradation: 1, 1
- oxalate degradation IV: 1, 1
- UDP-alpha-D-glucuronate biosynthesis (from UDP-glucose): 1, 2
- UDP-beta-L-rhamnose biosynthesis: 1, 1
- methanogenesis from acetate: 1, 1
- acetate and ATP formation from acetyl-CoA I: 1, 1
- pyruvate fermentation to acetate II: 1, 1
- glycine degradation (Stickland reaction): 1, 1
- L-alanine degradation I: 1, 1
- ansatrienin biosynthesis: 1, 1
- PWY-8072: 1, 1
- UDP-N-acetyl-D-galactosamine biosynthesis I: 1, 1
- aminopropylcadaverine biosynthesis: 1, 0
- PWY0-1601: 1, 0
- lupanine biosynthesis: 1, 0
- desferrioxamine E biosynthesis: 1, 0
- desferrioxamine B biosynthesis: 1, 0
- bisucaberin biosynthesis: 1, 0
- L-asparagine biosynthesis II: 1, 1
- L-asparagine degradation I: 1, 1
- PWY-8402: 1, 1
- L-aspartate degradation II (aerobic): 1, 1
- L-aspartate degradation III (anaerobic): 1, 1
- PWY-8419: 1, 1
- 5,6-dimethylbenzimidazole biosynthesis I (aerobic): 1, 1
- roseoflavin biosynthesis: 1, 1
- L-arginine degradation X (arginine monooxygenase pathway): 1, 1
- L-arginine degradation IV (arginine decarboxylase/agmatine deiminase pathway): 1, 2
- arginine dependent acid resistance: 1, 2
- putrescine biosynthesis II: 1, 2
- spermidine biosynthesis III: 1, 2
- suberin monomers biosynthesis: 1, 5
- phenylpropanoid biosynthesis, initial reactions: 1, 5
- ephedrine biosynthesis: 1, 5
- trans-cinnamoyl-CoA biosynthesis: 1, 5
- avenanthramide biosynthesis: 1, 5
- jadomycin biosynthesis: 1, 2
- L-cysteine degradation II: 1, 2
- 4-methylcatechol degradation (ortho cleavage): 1, 1
- 3-oxoadipate degradation: 1, 1
- glycerol-3-phosphate shuttle: 1, 1
- phosphatidate biosynthesis (yeast): 1, 1
- glycerol degradation I: 1, 2
- L-cysteine biosynthesis VIII (Thermococcus kodakarensis): 1, 2
- PWY-8359: 1, 1
- PWY-8120: 1, 0
- beta-alanine degradation I: 1, 0
- pyrimidine nucleobases salvage I: 1, 1
- glycerol degradation V: 1, 1
- L-citrulline degradation: 1, 0
- L-ornithine degradation II (Stickland reaction): 1, 0
- methylglyoxal degradation V: 1, 1
- L-rhamnose degradation II: 1, 1
- L-lactaldehyde degradation (aerobic): 1, 1
- L-threonine degradation III (to methylglyoxal): 1, 8
- L-threonine degradation II: 1, 8
- UDP-beta-L-arabinose biosynthesis I (from UDP-alpha-D-xylose): 1, 1
- myo-inositol degradation I: 1, 1
- D-xylose degradation I: 1, 5
- D-arabitol degradation: 1, 5
- xylitol degradation: 1, 5
- geranyl diphosphate biosynthesis: 1, 1
- mono-trans, poly-cis decaprenyl phosphate biosynthesis: 1, 1
- (3S)-linalool biosynthesis: 1, 1
- linalool biosynthesis I: 1, 1
- ipsdienol biosynthesis: 1, 1
- viridicatumtoxin biosynthesis: 1, 1
- (3R)-linalool biosynthesis: 1, 1
- drosopterin and aurodrosopterin biosynthesis: 1, 1
- bacilysin biosynthesis: 1, 1
- 4-aminobenzoate biosynthesis: 1, 3
- chloramphenicol biosynthesis: 1, 3
- 3-dimethylallyl-4-hydroxybenzoate biosynthesis: 1, 1
- D-gluconate degradation: 1, 5
- sorbitol biosynthesis II: 1, 5
- L-lysine biosynthesis V: 1, 2
- L-lysine degradation V: 1, 2
- L-lysine degradation II (L-pipecolate pathway): 1, 2
- geranylgeranyl diphosphate biosynthesis: 1, 1
- fusicoccin A biosynthesis: 1, 1
- plaunotol biosynthesis: 1, 1
- paspaline biosynthesis: 1, 1
- brassicicene C biosynthesis: 1, 1
- ophiobolin F biosynthesis: 1, 1
- ferrichrome A biosynthesis: 1, 0
- retinoate biosynthesis I: 1, 3
- DIBOA-glucoside biosynthesis: 1, 3
- D-xylose degradation VI: 1, 4
- L-arabinose degradation V: 1, 4
- phenylacetate degradation II (anaerobic): 1, 2
- penicillin G and penicillin V biosynthesis: 1, 2
- maltose degradation: 1, 2
- trehalose degradation III: 1, 2
- kojibiose degradation: 1, 2
- dTDP-D-beta-fucofuranose biosynthesis: 1, 1
- dTDP-3-acetamido-alpha-D-fucose biosynthesis: 1, 1
- dTDP-D-ravidosamine and dTDP-4-acetyl-D-ravidosamine biosynthesis: 1, 1
- dTDP-3-acetamido-3,6-dideoxy-alpha-D-glucose biosynthesis: 1, 1
- dTDP-alpha-D-mycaminose biosynthesis: 1, 1
- dTDP-4-O-demethyl-beta-L-noviose biosynthesis: 1, 1
- dTDP-L-daunosamine biosynthesis: 1, 1
- dTDP-sibirosamine biosynthesis: 1, 1
- dTDP-D-forosamine biosynthesis: 1, 1
- dTDP-D-olivose, dTDP-D-oliose and dTDP-D-mycarose biosynthesis: 1, 1
- dTDP-L-olivose biosynthesis: 1, 1
- dTDP-L-mycarose biosynthesis: 1, 1
- dTDP-L-megosamine biosynthesis: 1, 1
- dTDP-6-deoxy-alpha-D-allose biosynthesis: 1, 1
- dTDP-beta-L-4-epi-vancosamine biosynthesis: 1, 1
- dTDP-beta-L-digitoxose biosynthesis: 1, 1
- phenylmercury acetate degradation: 1, 1
- spermine biosynthesis: 1, 1
- D-arabinose degradation IV: 1, 2
- D-galactonate degradation: 1, 4
- 3-dehydroquinate biosynthesis I: 1, 1
- quinate degradation II: 1, 1
- gallate biosynthesis: 1, 1
- quinate degradation I: 1, 1
- L-arginine degradation VIII (arginine oxidase pathway): 1, 2
- L-arginine degradation XII: 1, 2
- galactitol degradation: 1, 3
- L-carnitine biosynthesis: 1, 1
- chondroitin sulfate degradation I (bacterial): 1, 2
- L-arginine degradation II (AST pathway): 1, 1
- 4-amino-2-methyl-5-diphosphomethylpyrimidine biosynthesis II: 1, 1
- UDP-N,N'-diacetylbacillosamine biosynthesis: 1, 1
- CMP-diacetamido-8-epilegionaminic acid biosynthesis: 1, 1
- di-trans,poly-cis-undecaprenyl phosphate biosynthesis: 1, 2
- sulfoacetaldehyde degradation I: 1, 2
- sulfolactate degradation II: 1, 2
- L-lyxose degradation: 1, 3
- L-ascorbate degradation I (bacterial, anaerobic): 1, 3
- L-ascorbate degradation II (bacterial, aerobic): 1, 3
- aminopropanol phosphate biosynthesis I: 1, 2
- pyridoxal 5'-phosphate biosynthesis II: 1, 2
- mycobactin biosynthesis: 1, 2
- fatty acid biosynthesis (plant mitochondria): 1, 2
- mupirocin biosynthesis: 1, 2
- bryostatin biosynthesis: 1, 2
- pederin biosynthesis: 1, 2
- PWY-8438: 1, 2
- L-glutamate biosynthesis V: 1, 1
- ammonia assimilation cycle II: 1, 1
- hydrogen oxidation II (aerobic, NAD): 1, 2
- hydrogen production II: 1, 2
- biotin biosynthesis from 8-amino-7-oxononanoate I: 1, 1
- biotin biosynthesis from 8-amino-7-oxononanoate II: 1, 1
- biotin biosynthesis from 8-amino-7-oxononanoate III: 1, 1
- PWY-8189: 1, 2
- PWY-8275: 1, 2
- PYR-ACCOA-FROX: 1, 2
- starch degradation IV: 1, 1
- queuosine biosynthesis: 1, 1
- queuosine biosynthesis III (queuosine salvage): 1, 1
- phospholipid remodeling (phosphatidylcholine, yeast): 1, 1
- diacylglycerol and triacylglycerol biosynthesis: 1, 1
- L-ascorbate biosynthesis I (L-galactose pathway): 1, 1
- cis-genanyl-CoA degradation: 1, 0
- D-glucarate degradation I: 1, 1
- 2-O-alpha-mannosyl-D-glycerate degradation: 1, 1
- pyruvate to cytochrome bo oxidase electron transfer: 1, 2
- pyruvate to cytochrome bd oxidase electron transfer: 1, 2
- acetoin degradation: 1, 1
- L-malate degradation I: 1, 2
- trans-4-hydroxy-L-proline degradation I: 1, 5
- hydrogen production I: 1, 4
- 5,6-dimethylbenzimidazole biosynthesis II (anaerobic): 1, 1
- PWY-8095: 1, 1
- PWY-8096: 1, 1
- PWY-8097: 1, 1
- NADP-RED-FD-NADH: 1, 1
- pyruvate fermentation to propanoate II (acrylate pathway): 1, 1
- NA-TRANSLOCATING-RNF: 1, 5
- (1,4)-beta-D-xylan degradation: 1, 2
- trehalose biosynthesis V: 1, 2

Biomass reaction Bacterial Gram-positive biomass reaction: 36.5027 H2O + 0.0051655 TPP + 41.3099 ATP + 0.0051655 NAD + 0.302882 L-Glutamate + 0.302882 L-Glutamine + 0.0051655 GSH + 0.0051655 NADP + 0.0434227 UTP + 0.0051655 FAD + 0.131708 L-Methionine + 0.0051655 S-Adenosyl-L-methionine + 0.0051655 CoA + 0.25153 L-Serine + 0.065235 GTP + 0.172124 L-Aspartate + 0.310489 L-Alanine + 0.37563 L-Lysine + 0.172124 L-Asparagine + 0.00729445 Sulfate + 0.0051655 Riboflavin + 0.224427 L-Arginine + 0.0401912 CTP + 0.063239 L-Tryptophan + 0.204457 L-Phenylalanine + 0.128855 L-Tyrosine + 0.0660919 L-Cysteine + 0.475006 Glycine + 0.0051655 Tetrahydrofolate + 0.216819 L-Threonine + 0.403208 L-Leucine + 0.0142772 dATP + 0.0051655 Putrescine + 0.0950963 L-Histidine + 0.357086 L-Valine + 0.186864 L-Proline + 0.0051655 10-Formyltetrahydrofolate + 0.0277901 dGTP + 0.0051655 Spermidine + 0.0142772 TTP + 0.313818 L-Isoleucine + 0.0277901 dCTP + 0.0051655 Calomide + 0.00189232 Bactoprenyl diphosphate + 0.00729445 Co2+ + 0.0051655 Pyridoxal phosphate + 0.0051655 Heme + 0.00729445 Mn2+ + 0.00729445 Zn2+ + 0.00729445 fe3 + 0.0051655 ACP + 0.00729445 Ca2+ + 0.00729445 Cu2+ + 0.00729445 Fe2+ + 0.00729445 K+ + 0.00729445 Cl- + 0.00729445 Mg + 0.00868943 phosphatidylethanolamine dioctadecanoyl + 0.00868943 Diisoheptadecanoylphosphatidylethanolamine + 0.00868943 Dianteisoheptadecanoylphosphatidylethanolamine + 0.0051655 5-Methyltetrahydrofolate + 0.0051655 Siroheme + 0.00868943 Phosphatidylglycerol dioctadecanoyl + 0.00868943 Stearoylcardiolipin (B. subtilis) + 0.00868943 Diisoheptadecanoylphosphatidylglycerol + 0.00868943 Isoheptadecanoylcardiolipin (B. subtilis) + 0.00868943 Dianteisoheptadecanoylphosphatidylglycerol + 0.00868943 Anteisoheptadecanoylcardiolipin (B. subtilis) + 0.00189232 tcam + 0.00189232 Peptidoglycan polymer (n subunits) + 0.00189232 glycerol teichoic acid (n=45), linked, unsubstituted + 0.00189232 glycerol teichoic acid (n=45), linked, D-ala substituted + 0.00189232 glycerol teichoic acid (n=45), linked, glucose substituted + 0.00189232 Stearoyllipoteichoic acid (n=24), linked, unsubstituted + 0.00189232 Isoheptadecanoyllipoteichoic acid (n=24), linked, unsubstituted + 0.00189232 Anteisoheptadecanoyllipoteichoic acid (n=24), linked, unsubstituted + 0.00189232 Stearoyllipoteichoic acid (n=24), linked, glucose substituted + 0.00189232 Isoheptadecanoyllipoteichoic acid (n=24), linked, glucose substituted + 0.00189232 Anteisoheptadecanoyllipoteichoic acid (n=24), linked, glucose substituted + 0.00189232 Stearoyllipoteichoic acid (n=24), linked, N-acetyl-D-glucosamine + 0.00189232 Isoheptadecanoyllipoteichoic acid (n=24), linked, N-acetyl-D-glucosamine + 0.00189232 Anteisoheptadecanoyllipoteichoic acid (n=24), linked, N-acetyl-D-glucosamine + 0.00189232 Stearoyllipoteichoic acid (n=24), linked, D-alanine substituted + 0.00189232 Isoheptadecanoyllipoteichoic acid (n=24), linked, D-alanine substituted + 0.00189232 Anteisoheptadecanoyllipoteichoic acid (n=24), linked, D-alanine substituted => 41.257 H+ + 41.257 ADP + 41.2497 Phosphate + 0.285899 PPi + 0.0051655 Dimethylbenzimidazole + 0.0051655 apo-ACP + 0.0051655 Cobinamide + 0.00756929 Peptidoglycan polymer (n-1 subunits) + Biomass